# Cardiolipin Biosynthesis CL(14:0/16:1(11Z)/20:0/22:0) (PW009131)

Organism: Saccharomyces cerevisiae S288C
Source: YMDB

## Proteins
Probable 1-acyl-sn-glycerol-3-phosphate acyltransferase (SLC1, YDL052C, P33333); Glycerol-3-phosphate O-acyltransferase 1 (GPT1, YBL011W, P32784); Glycerol-3-phosphate O-acyltransferase 2 (GPT2, YKR067W, P36148); Lysophospholipid acyltransferase (ALE1, YOR175C, Q08548); CDP-diacylglycerol--glycerol-3-phosphate 3-phosphatidyltransferase (PGS1, YCL004W, P25578); Phosphatidate cytidylyltransferase (CDS1, YBR029C, P38221); Cardiolipin synthase (CRD1, YDL142C, Q07560); Lipase 5 (TGL5, YOR081C, Q12043); Lipase 4 (TGL4, YKR089C, P36165); Phosphatidylglycerophosphatase GEP4, mitochondrial (GEP4, YHR100C, P38812); Taz1p (N1NWI7); Cld1p (N1P9W4); Mitochondrial distribution and morphology protein 35 (MDM35, YKL053C-A, O60200); Mitochondrial distribution and morphology protein 10 (MDM10, YAL010C, P18409); Maintenance of mitochondrial morphology protein 1 (MMM1, YLL006W, P41800); Mitochondrial distribution and morphology protein 34 (MDM34, YGL219C, P53083); Phosphatidate cytidylyltransferase, mitochondrial (TAM41, YGR046W, P53230); Protein UPS1, mitochondrial (UPS1, YLR193C, Q05776); Lysophosphatidic acid:oleoyl-CoA acyltransferase 1 (LOA1, YPR139C, Q06508); Mitochondrial distribution and morphology protein 12 (MDM12, YOL009C, Q92328)

## Metabolites
Coenzyme A; Glycerol 3-phosphate; Pyrophosphate; LPA(16:0/0:0); Cytidine triphosphate; Palmityl-CoA; Dihydroxyacetone phosphate; Cytidine monophosphate; NADPH; NADP; hexadec-2-enoyl-CoA; palmitoyl-CoA; hydron; water; phosphate; PA(16:0/16:1(9Z)); CL(14:0/16:1(11Z)/20:0/22:0); 1-MLCL(0:0/16:0/16:0/16:0); 2-MLCL(16:0/16:0/16:0/0:0); CDP-DG(14:0/16:1(11Z)); CDP-DG(20:0/22:0); PA(14:0/16:1(11Z)); PGP(14:0/16:1(11Z)); PG(14:0/16:1(11Z)); Glycerone phosphate

## Reactions of these enzymes among the pathway's metabolites
1. PA(14:0/16:1(11Z)) + Hydrogen Ion + Cytidine triphosphate => Pyrophosphate + CDP-DG(14:0/16:1(11Z)); enzyme: Phosphatidate cytidylyltransferase (CDS1), Phosphatidate cytidylyltransferase, mitochondrial (TAM41)
2. CDP-DG(14:0/16:1(11Z)) + Glycerol 3-phosphate => PGP(14:0/16:1(11Z)) + Hydrogen Ion + Cytidine monophosphate; enzyme: CDP-diacylglycerol--glycerol-3-phosphate 3-phosphatidyltransferase (PGS1)
3. PGP(14:0/16:1(11Z)) + Water => Phosphate + PG(14:0/16:1(11Z)); enzyme: Phosphatidylglycerophosphatase GEP4, mitochondrial (GEP4)
4. PG(14:0/16:1(11Z)) + CDP-DG(20:0/22:0) => Cytidine monophosphate + Hydrogen Ion + CL(14:0/16:1(11Z)/20:0/22:0); enzyme: Cardiolipin synthase (CRD1)
5. CL(14:0/16:1(11Z)/20:0/22:0) => 1-MLCL(0:0/16:0/16:0/16:0); enzyme: Cld1p (N1P9W4)
6. 2-MLCL(16:0/16:0/16:0/0:0) => CL(14:0/16:1(11Z)/20:0/22:0); enzyme: Taz1p (N1NWI7)